378_genome (pavan-kumar-s/community_modelling): UTP and CTP dephosphorylation II
Organism: an organism or community that the file does not name
7 reactions and 22 genes.

- H2O + ATP => H+ + ADP + Phosphate in the cytosol. ATP phosphohydrolase (protein-secreting) (EC 7.6.2.2, 3.6.3.44), encoded by (NODE_1_626098_627843 or NODE_4_107626_106124) and NODE_1_565489_563963 and NODE_1_334887_333607 and (NODE_1_627863_629176 or NODE_4_112250_110745) and (NODE_1_189017_190075 or NODE_4_106073_105225) and NODE_1_629191_629769 and NODE_1_624624_625211 and (NODE_1_658238_661069 or NODE_3_891968_889176) and NODE_1_2500518_2501261 and (NODE_1_2154787_2152961 or NODE_1_1754263_1753085 or NODE_1_1065378_1066868 or NODE_2_192741_191950 or NODE_2_969866_972028 or NODE_2_657953_660127 or NODE_2_316095_314647 or NODE_3_379641_377452).
- H2O + UTP => H+ + Phosphate + UDP in the cytosol. UTP phosphohydrolase (EC 3.6.1.15), no gene assigned.
- H2O + GTP => H+ + Phosphate + GDP in the cytosol. GTP phosphohydrolase (vesicle-releasing) (EC 3.6.1.15), no gene assigned.
- ATP + NH3 + UTP => 2 H+ + ADP + Phosphate + CTP in the cytosol. UTP:ammonia ligase(ADP-forming) (EC 6.3.4.2), encoded by NODE_1_1516775_1515219.
- H2O + CTP => H+ + Phosphate + CDP in the cytosol. CTP phosphohydrolase (EC 3.6.1.15), no gene assigned.
- H2O + ATP + L-Glutamine + UTP => 2 H+ + ADP + Phosphate + L-Glutamate + CTP in the cytosol. UTP:L-glutamine amido-ligase (ADP-forming) (EC 6.3.4.2), encoded by NODE_1_1516775_1515219.
- H2O + ITP => H+ + Phosphate + IDP in the cytosol. ITP phosphohydrolase (EC 3.6.1.15), no gene assigned.

Genes: NODE_1_626098_627843, NODE_4_107626_106124, NODE_1_565489_563963, NODE_1_334887_333607, NODE_1_627863_629176, NODE_4_112250_110745, NODE_1_189017_190075, NODE_4_106073_105225, NODE_1_629191_629769, NODE_1_624624_625211, NODE_1_658238_661069, NODE_3_891968_889176, NODE_1_2500518_2501261, NODE_1_2154787_2152961, NODE_1_1754263_1753085, NODE_1_1065378_1066868, NODE_2_192741_191950, NODE_2_969866_972028, NODE_2_657953_660127, NODE_2_316095_314647, NODE_3_379641_377452, NODE_1_1516775_1515219